One subsystem of EMBL GEMs Lactobacillus reuteri DSM 20016, a genome-scale metabolic model of Lactobacillus reuteri DSM 20016: 16 reactions and 11 genes.
The model file names no subsystems; reactions are grouped by the subsystem or pathway that their identifiers have in BiGG, VMH, KEGG or MetaCyc, so a group may be only a fragment of its pathway.

- 4-Aminobutanoate + 2-Oxoglutarate -> L-Glutamate + Succinic semialdehyde in the cytosol. 4-aminobutyrate transaminase (EC 2.6.1.19), encoded by WP_003667171.1.
- ATP + L-Glutamate -> ADP + L-Glutamate 5-phosphate in the cytosol. Glutamate 5-kinase (EC 2.7.2.11), encoded by WP_003667411.1.
- L-Glutamate 5-phosphate + H+ + Nicotinamide adenine dinucleotide phosphate - reduced -> L-Glutamate 5-semialdehyde + Nicotinamide adenine dinucleotide phosphate + Phosphate in the cytosol. Glutamate-5-semialdehyde dehydrogenase (EC 1.2.1.41), encoded by WP_011953397.1.
- L-Glutamate 5-semialdehyde -> 1-Pyrroline-5-carboxylate + H+ + H2O in the cytosol. L-glutamate 5-semialdehyde dehydratase (spontaneous), spontaneous (no gene).
- 1-Pyrroline-5-carboxylate + 2 H+ + Nicotinamide adenine dinucleotide phosphate - reduced -> Nicotinamide adenine dinucleotide phosphate + L-Proline in the cytosol. Pyrroline-5-carboxylate reductase (EC 1.5.1.2), encoded by WP_003667406.1 or WP_003669531.1.
- 1-Pyrroline-5-carboxylate + 2 H+ + Nicotinamide adenine dinucleotide - reduced -> Nicotinamide adenine dinucleotide + L-Proline in the cytosol. Pyrroline-5-carboxylate reductase(nadh) (EC 1.5.99.8), encoded by WP_003667406.1.
- H2O + Nicotinamide adenine dinucleotide + Succinic semialdehyde -> 2 H+ + Nicotinamide adenine dinucleotide - reduced + Succinate in the cytosol. Succinate-semialdehyde dehydrogenase (NAD) (EC 1.2.1.24), encoded by WP_003669532.1.
- H2O + Nicotinamide adenine dinucleotide phosphate + Succinic semialdehyde -> 2 H+ + Nicotinamide adenine dinucleotide phosphate - reduced + Succinate in the cytosol. Succinate-semialdehyde dehydrogenase (NADP) (EC 1.2.1.79), encoded by WP_003669532.1.
- 2 ATP + L-Glutamine + H2O + Bicarbonate -> 2 ADP + Carbamoyl phosphate + L-Glutamate + 2 H+ + Phosphate in the cytosol. Carbamoyl-phosphate synthase (glutamine-hydrolysing) (EC 6.3.5.5), encoded by WP_003669623.1 and WP_011953365.1.
- Carbamoyl phosphate + Ornithine <-> L-Citrulline + H+ + Phosphate in the cytosol. Ornithine carbamoyltransferase (EC 2.1.3.3), encoded by WP_003667515.1.
- L-Aspartate + ATP + L-Citrulline -> AMP + N(omega)-(L-Arginino)succinate + H+ + Diphosphate in the cytosol. Argininosuccinate synthase (EC 6.3.4.5), encoded by WP_011953439.1.
- N(omega)-(L-Arginino)succinate <-> L-Arginine + Fumarate in the cytosol. Argininosuccinate lyase (EC 4.3.2.1), encoded by WP_003668134.1.
- 5-Methylthio-D-ribose + ATP -> ADP + H+ + 5-Methylthio-5-deoxy-D-ribose 1-phosphate in the cytosol. 5-methylthioribose kinase (EC 2.7.1.100), no gene assigned.
- 5-Methylthio-5-deoxy-D-ribose 1-phosphate <-> 5-Methylthio-5-deoxy-D-ribulose 1-phosphate in the cytosol. 5-methylthioribose-1-phosphate isomerase (EC 5.3.1.23), no gene assigned.
- 5-Methylthio-5-deoxy-D-ribulose 1-phosphate -> H2O + 2,3-diketo-5-methylthio-1-phosphopentane in the cytosol. 5-Methylthio-5-deoxy-D-ribulose 1-phosphate dehydratase (EC 4.2.1.109), no gene assigned.
- H2O + O2 + 2,3-diketo-5-methylthio-1-phosphopentane -> Formate + 2 H+ + Phosphate + 2-keto-4-methylthiobutyrate in the cytosol. 2,3-diketo-5-methylthio-1-phosphopentane degradation reaction, no gene assigned.

Subsystem: Arginine and proline metabolism